One subsystem of BPE_RA11 (Devlin-Moyer/macaw), a genome-scale metabolic model of an organism or community that the file does not name: 3 reactions and 9 genes.

- 2 acetyl-CoA <-> acetoacetyl-CoA + CoA in the system. acetyl-CoA acetyltransferase;acetyl-CoA C-acetyltransferase;acetoacetyl-CoA beta-ketothiolase;acetoacetyl-CoA thiolase (EC 2.3.1.9), encoded by BP0422 or BP0447 or BP2059.
- acetoacetyl-CoA + NADPH + H+ -> (3R)-3-hydroxybutanoyl-CoA + NADP+ in the system. 3-hydroxybutyryl-CoA dehydrogenase;acetoacetyl-CoA reductase (EC 1.1.1.36), encoded by BP0772 or BP1150 or BP1672 or BP3244. PMID 10099235.
- crotonyl-CoA + ETF-Reduced -> butanoyl-CoA + ETF-Oxidized + H+ in the system. butyryl-CoA dehydrogenase;butanoyl-CoA dehydrogenase (EC 1.3.8.1), encoded by BP0310 or BP0634. PMID 13130521, 13319294, 13130522, 7601336.

Subsystem: acetyl-CoA fermentation to butanoate II